Mus musculus (alejandrocs98/masters-thesis): Arachidonic acid metabolism
Organism: Mus musculus
41 reactions and 53 genes.

reaction | equation | compartment | EC | gene rule | PMID
RE2563C: RE2563 | 2-Arachidonoylglycerol + H2O <-> Arachidonate + Glycerol + H+ | cytoplasm | - | - | -
RE3286C: Unspecific Monooxygenase | Arachidonate + FADH2 + Oxygen -> 5,6-Epoxy-8,11,14-eicosatrienoic Acid + FAD + H2O | cytoplasm | - | - | -
RE3287C: Unspecific Monooxygenase | Arachidonate + FADH2 + Oxygen -> 11,12-Epoxyeicosatrienoic Acid + FAD + H2O | cytoplasm | - | - | -
RE3288C: Unspecific Monooxygenase | Arachidonate + FADH2 + Oxygen -> 8,9-Epoxyeicosatrienoic Acid + FAD + H2O | cytoplasm | - | - | -
RE3289C: Unspecific Monooxygenase | Arachidonate + FADH2 + Oxygen -> 14,15-Epoxy-5,8,11-Eicosatrienoic Acid + FAD + H2O | cytoplasm | - | - | -
HMR_0942: Unspecific Monooxygenase | Arachidonate + H+ + NADPH + Oxygen -> 5,6-Epoxy-8,11,14-eicosatrienoic Acid + H2O + NADP+ | cytoplasm | - | Cyp2d22 or Cyp3a41b or Cyp3a11 or Cyp3a41a or Cyp3a44 or Cyp3a16 or Cyp2c55 or Cyp2e1 or Cyp2j6 or Cyp19a1 or Cyp1b1 or Cyp2c66 or Cyp2c65 or Cyp2c38 or Cyp2c29 or Cyp2c39 or Cyp1a1 or Cyp1a2 or Cyp4b1 or Cyp2u1 or Cyp3a25 or Cyp3a13 or Cyp3a59 or Cyp3a57 or Cyp2s1 or Cyp4f40 or Cyp4f14 or Cyp4x1 or Cyp4f15 or Cyp2b10 or Cyp2f2 or Cyp2a4 or Cyp2a5 | -
HMR_0946: Unspecific Monooxygenase | Arachidonate + H+ + NADPH + Oxygen -> 8,9-Epoxyeicosatrienoic Acid + H2O + NADP+ | cytoplasm | - | Cyp2d22 or Cyp3a41b or Cyp3a11 or Cyp3a41a or Cyp3a44 or Cyp3a16 or Cyp2c55 or Cyp2e1 or Cyp2j6 or Cyp19a1 or Cyp1b1 or Cyp2c66 or Cyp2c65 or Cyp2c38 or Cyp2c29 or Cyp2c39 or Cyp1a1 or Cyp1a2 or Cyp4b1 or Cyp2u1 or Cyp3a25 or Cyp3a13 or Cyp3a59 or Cyp3a57 or Cyp2s1 or Cyp4f40 or Cyp4f14 or Cyp4x1 or Cyp4f15 or Cyp2b10 or Cyp2f2 or Cyp2a4 or Cyp2a5 | -
HMR_0950: HMR 0950 | Arachidonate + H+ + NADPH + Oxygen -> 11,12-Epoxyeicosatrienoic Acid + H2O + NADP+ | cytoplasm | - | Cyp2d22 or Cyp3a41b or Cyp3a11 or Cyp3a41a or Cyp3a44 or Cyp3a16 or Cyp2c55 or Cyp2e1 or Cyp2j6 or Cyp19a1 or Cyp1b1 or Cyp2c66 or Cyp2c65 or Cyp2c38 or Cyp2c29 or Cyp2c39 or Cyp1a1 or Cyp1a2 or Cyp4b1 or Cyp2u1 or Cyp3a25 or Cyp3a13 or Cyp3a59 or Cyp3a57 or Cyp2s1 or Cyp4f40 or Cyp4f14 or Cyp4x1 or Cyp4f15 or Cyp2b10 or Cyp2f2 or Cyp2a4 or Cyp2a5 | -
HMR_0954: HMR 0954 | Arachidonate + H+ + NADPH + Oxygen -> 14,15-Epoxy-5,8,11-Eicosatrienoic Acid + H2O + NADP+ | cytoplasm | - | Cyp2d22 or Cyp3a41b or Cyp3a11 or Cyp3a41a or Cyp3a44 or Cyp3a16 or Cyp2c55 or Cyp2e1 or Cyp2j6 or Cyp19a1 or Cyp1b1 or Cyp2c66 or Cyp2c65 or Cyp2c38 or Cyp2c29 or Cyp2c39 or Cyp1a1 or Cyp1a2 or Cyp4b1 or Cyp2u1 or Cyp3a25 or Cyp3a13 or Cyp3a59 or Cyp3a57 or Cyp2s1 or Cyp4f40 or Cyp4f14 or Cyp4x1 or Cyp4f15 or Cyp2b10 or Cyp2f2 or Cyp2a4 or Cyp2a5 | -
RE3033C: Arachidonate 5-Lipoxygenase | 15S-Hydroperoxyeicosatetraenoate + Oxygen -> 5(S),6(S)-Epoxy-15(S)-Hydroxy-7E,9E,11Z,13E-Eicosatetraenoic Acid Anion + Hydrogen Peroxide | cytoplasm | - | - | -
RE3038C: Microsomal Epoxide Hydrolase | 5(S),6(S)-Epoxy-15(S)-Hydroxy-7E,9E,11Z,13E-Eicosatetraenoic Acid Anion + H2O <-> Lipoxin B4 | cytoplasm | - | Ephx2 | -
RE3040C: Microsomal Epoxide Hydrolase | 5(S),6(S)-Epoxy-15(S)-Hydroxy-7E,9E,11Z,13E-Eicosatetraenoic Acid Anion + H2O <-> Lipoxin A4 | cytoplasm | - | Ephx2 | -
RE3036C: Arachidonate 12-Lipoxygenase | 15S-Hydroperoxyeicosatetraenoate <-> 14,15-Dihete | cytoplasm | - | Alox12 | -
RE3044C: Arachidonate 5-Lipoxygenase | 2 14,15-Dihete + Oxygen -> 2 Lipoxin B4 | cytoplasm | - | - | -
RE3041C: Arachidonate 5-Lipoxygenase | H+ + Leukotriene A4 + NADPH + Oxygen -> 5(S),6(S)-Epoxy-15(S)-Hydroxy-7E,9E,11Z,13E-Eicosatetraenoic Acid Anion + H2O + NADP+ | cytoplasm | - | Alox12 | -
RE3525R: Arachidonate 12-Lipoxygenase | 2 5-Hydroxyeicosatetraenoate + Oxygen -> 2 Leukotriene B4 | endoplasmic_reticulum | - | - | -
HMR_0960: Glutathione Peroxidase | 5(S)-Hydroperoxyeicosatetraenoic Acid + 2 Reduced Glutathione -> 5-Hydroxyeicosatetraenoate + Glutathione Disulfide (Oxidized Glutathione) + H2O | cytoplasm | - | Gpx7 or Prdx6 or Gpx8 or Gpx4 or Gpx2 or Gpx6 or Gpx3 or Gpx5 or Gpx1 | -
RE3475C: Arachidonate 5-Lipoxygenase | 2 5-Hydroxyeicosatetraenoate + Oxygen -> 2 5,15-Dihydroxyeicosatetraenoic Acid | cytoplasm | - | - | -
RE3476C: Carbonyl Reductase (NADPH) | 5-Hydroxyeicosatetraenoate + NADP+ <-> 5-Oxo-(6E,8Z,11Z,14Z)-Eicosatetraenoic Acid + H+ + NADPH | cytoplasm | - | Cbr3 or Cbr1 | -
RE3526C: Arachidonate 12-Lipoxygenase | 2 5-Oxo-(6E,8Z,11Z,14Z)-Eicosatetraenoic Acid + Oxygen -> 2 5-Oxo-12(S)-Hydroxy-Eicosa-6E,8Z,10E,14Z-Tetraenoate | cytoplasm | - | Alox12 | -
RE3470C: Carbonyl Reductase (NADPH) | Leukotriene B4 + NADP+ <-> 5-Oxo-12(S)-Hydroxy-Eicosa-6E,8Z,10E,14Z-Tetraenoate + H+ + NADPH | cytoplasm | - | Cbr3 or Cbr1 | -
HMR_0979: HMR 0979 | 2 5-Oxo-(6E,8Z,11Z,14Z)-Eicosatetraenoic Acid + Oxygen <-> 2 5-Oxo-6-Trans-Leukotriene B4 | cytoplasm | - | - | -
HMR_0980: Carbonyl Reductase (NADPH) | 5,12-Dihydroxy-6,8,10,14-Eicosatetraenoic Acid + NADP+ <-> 5-Oxo-(6E,8Z,11Z,14Z)-Eicosatetraenoic Acid + H+ + NADPH | cytoplasm | - | Dhrs4 or Cbr1 or Cbr3 | -
RE3525C: Arachidonate 12-Lipoxygenase | 2 5-Hydroxyeicosatetraenoate + Oxygen -> 2 Leukotriene B4 | cytoplasm | - | Alox12 | -
HMR_0963: Glutathione Peroxidase | 5(S)-Hydroperoxyeicosatetraenoic Acid + 2 Reduced Glutathione -> 5-Hydroxyeicosatetraenoate + Glutathione Disulfide (Oxidized Glutathione) + H2O | mitochondrion | - | Gpx7 or Prdx6 or Gpx8 or Gpx4 or Gpx2 or Gpx6 or Gpx3 or Gpx5 or Gpx1 | -
RE3476M: Carbonyl Reductase (NADPH) | 5-Hydroxyeicosatetraenoate + NADP+ <-> 5-Oxo-(6E,8Z,11Z,14Z)-Eicosatetraenoic Acid + H+ + NADPH | mitochondrion | - | Dhrs4 | -
RE3526M: Arachidonate 12-Lipoxygenase | 2 5-Oxo-(6E,8Z,11Z,14Z)-Eicosatetraenoic Acid + Oxygen -> 2 5-Oxo-12(S)-Hydroxy-Eicosa-6E,8Z,10E,14Z-Tetraenoate | mitochondrion | - | - | -
RE3470M: Carbonyl Reductase (NADPH) | Leukotriene B4 + NADP+ <-> 5-Oxo-12(S)-Hydroxy-Eicosa-6E,8Z,10E,14Z-Tetraenoate + H+ + NADPH | mitochondrion | - | Dhrs4 | -
RE3525M: Arachidonate 12-Lipoxygenase | 2 5-Hydroxyeicosatetraenoate + Oxygen -> 2 Leukotriene B4 | mitochondrion | - | - | -
HMR_0981: Leukotriene-B4 20-Monooxygenase | 5,12-Dihydroxy-6,8,10,14-Eicosatetraenoic Acid + H+ + NADPH + Oxygen -> 5,12,20-Trihete + H2O + NADP+ | cytoplasm | - | Cyp4f40 or Cyp4f39 or Cyp4f18 or Cyp4f15 or Cyp4f13 | -
HMR_0985: Arachidonate 15-Lipoxygenase | Arachidonate + Oxygen -> 15S-Hydroperoxyeicosatetraenoate | nucleus | - | Alox15 or Alox8 | -
HMR_0986: Arachidonate 15-Lipoxygenase | Arachidonate + Oxygen -> 15S-Hydroperoxyeicosatetraenoate | endoplasmic_reticulum | - | Alox15 or Alox8 | -
HMR_0987: Arachidonate 15-Lipoxygenase | Arachidonate + Oxygen -> 15S-Hydroperoxyeicosatetraenoate | peroxisome | - | Alox15 or Alox8 | -
HMR_1030: Arachidonate:Oxygen 12-Oxidoreductase | Arachidonate + Oxygen -> 12-Hydroperoxyeicosa-5,8,10,14-tetraenoate | extracellular | - | Alox12 | -
RE3520E: Glutathione Peroxidase | 12-Hydroperoxyeicosa-5,8,10,14-tetraenoate <-> (5Z,9E,14Z)-(8Xi,11R,12S)-11,12-Epoxy-8-Hydroxyicosa-5,9,14-Trienoate | extracellular | - | Gpx5 or Gpx6 or Gpx7 or Gpx3 | -
HMR_1033: Arachidonate:Oxygen 12-Oxidoreductase | Arachidonate + Oxygen -> 12-Hydroperoxyeicosa-5,8,10,14-tetraenoate | endoplasmic_reticulum | - | Alox12 | -
HMR_1039: Arachidonate 12-Lipoxygenase | 12-Hydroperoxyeicosa-5,8,10,14-tetraenoate + 2 Reduced Glutathione -> 12-Hydroxyeicosatetraenoate + Glutathione Disulfide (Oxidized Glutathione) + H2O | endoplasmic_reticulum | - | Alox12 | -
RE3513R: Arachidonate 5-Lipoxygenase | 2 12-Hydroxyeicosatetraenoate + Oxygen -> 2 Leukotriene B4 | endoplasmic_reticulum | - | - | -
HMR_1077: Arachidonate 5-Lipoxygenase | 12-Hydroxyeicosatetraenoate + 2 H+ + Oxygen -> H2O + Leukotriene B4 | endoplasmic_reticulum | - | Alox5 | -
HMR_1037: Arachidonate 12-Lipoxygenase | 12-Hydroperoxyeicosa-5,8,10,14-tetraenoate + 2 Reduced Glutathione -> 12-Hydroxyeicosatetraenoate + Glutathione Disulfide (Oxidized Glutathione) + H2O | cytoplasm | - | Alox12 | -
RE3513C: Arachidonate 5-Lipoxygenase | 2 12-Hydroxyeicosatetraenoate + Oxygen -> 2 Leukotriene B4 | cytoplasm | - | - | -